Pyrimidine synthesis in Escherichia coli P0304777 14
Subsystem of AGORA2 Escherichia coli P0304777 14, a genome-scale metabolic model of Escherichia coli P0304777 14, version 2.01. It holds 23 reactions and 17 genes.

- 2 ATP + L-glutamine + H2O + Bicarbonate -> 2 ADP + Carbamoyl phosphate + L-glutamate + 2 H+ + phosphate in the cytosol. Carbamoyl-Phosphate Synthase (Glutamine-Hydrolysing) (EC 6.3.5.5), encoded by 1116175.3.313_4.peg or 1116175.3.314_1.peg.
- L-aspartate + Carbamoyl phosphate -> N-Carbamoyl-L-aspartate + H+ + phosphate in the cytosol. aspartate carbamoyltransferase (EC 2.1.3.2), encoded by 1116175.3.4879_5.peg.
- (S)-dihydroorotate + H2O <-> N-Carbamoyl-L-aspartate + H+ in the cytosol. Dihydroorotase (EC 3.5.2.3), encoded by 1116175.3.1354_6.peg.
- ATP + L-glutamine + H2O + UTP -> ADP + CTP + L-glutamate + 2 H+ + phosphate in the cytosol. CTP Synthase (Glutamine) (EC 6.3.4.2), encoded by 1116175.3.3287_19.peg.
- (S)-dihydroorotate + Ubiquinone-8 -> Orotate + Ubiquinol-8 in the cytosol. dihydoorotic acid dehydrogenase (quinone8) (EC 1.3.5.2), encoded by 1116175.3.1232_12.peg.
- Orotate + 5-Phospho-alpha-D-ribose 1-diphosphate -> Orotidine 5-phosphate + Diphosphate in the cytosol. Orotidine-5-phosphate pyrophosphate phosphoribosyltransferase (EC 2.4.2.10), encoded by 1116175.3.4247_13.peg.
- H+ + Orotidine 5-phosphate -> CO2 + UMP in the cytosol. Orotidine-5-Phosphate Decarboxylase (EC 4.1.1.23), encoded by 1116175.3.1647_14.peg.
- (S)-dihydroorotate + Menaquinone 8 -> Menaquinol 8 + Orotate in the cytosol. dihydroorotic acid (menaquinone-8) (EC 1.3.5.2), encoded by 1116175.3.1232_12.peg.
- ATP + Uridine -> ADP + H+ + UMP in the cytosol. Uridine Kinase (ATP:Uridine) (EC 2.7.1.213, 2.7.1.48), encoded by ECP030477714_RS12670.
- Cytidine + dCTP -> CMP + dCDP + H+ in the cytosol. cytidine kinase (dCTP:Cytidine) (EC 2.7.1.48), encoded by ECP030477714_RS12670.
- Cytidine + dUTP -> CMP + dUDP + H+ in the cytosol. cytidine kinase (dUTP:Cytidine) (EC 2.7.1.48), encoded by ECP030477714_RS12670.
- Cytidine + dATP -> CMP + dADP + H+ in the cytosol. cytidine kinase (dATP:Cytidine) (EC 2.7.1.48), encoded by ECP030477714_RS12670.
- Cytidine + dGTP -> CMP + dGDP + H+ in the cytosol. cytidine kinase (dGTP:Cytidine) (EC 2.7.1.48), encoded by ECP030477714_RS12670.
- Cytidine + dTTP -> CMP + dTDP + H+ in the cytosol. cytidine kinase (dTTP:Cytidine) (EC 2.7.1.48), encoded by ECP030477714_RS12670.
- GTP + Uridine -> GDP + H+ + UMP in the cytosol. uridine kinase (GTP:Uridine) (EC 2.7.1.48), encoded by ECP030477714_RS12670.
- ITP(3-) + Uridine -> H+ + IDP(3-) + UMP in the cytosol. uridine kinase (ITP:Uridine) (EC 2.7.1.48), encoded by ECP030477714_RS12670.
- Uridine + UTP -> H+ + UDP + UMP in the cytosol. uridine kinase (UTP:Uridine) (EC 2.7.1.48), encoded by ECP030477714_RS12670.
- dCTP + Uridine -> dCDP + H+ + UMP in the cytosol. uridine kinase (dCTP:Uridine) (EC 2.7.1.48), encoded by ECP030477714_RS12670.
- dUTP + Uridine -> dUDP + H+ + UMP in the cytosol. uridine kinase (dUTP:Uridine) (EC 2.7.1.48), encoded by ECP030477714_RS12670.
- dATP + Uridine -> dADP + H+ + UMP in the cytosol. uridine kinase (dATP:Uridine) (EC 2.7.1.48), encoded by ECP030477714_RS12670.
- dGTP + Uridine -> dGDP + H+ + UMP in the cytosol. uridine kinase (dGTP:Uridine) (EC 2.7.1.48), encoded by ECP030477714_RS12670.
- dTTP + Uridine -> dTDP + H+ + UMP in the cytosol. uridine kinase (dTTP:Uridine) (EC 2.7.1.48), encoded by ECP030477714_RS12670.
- alpha-D-Ribose 5-phosphate + uracil <-> H2O + Pseudouridine 5-phosphate in the cytosol. yUMP synthetase (EC 4.2.1.70), encoded by (ECP030477714_RS13945 and ECP030477714_RS18905) or (ECP030477714_RS07260 and ECP030477714_RS07010 and ECP030477714_RS08295 and ECP030477714_RS15515 and ECP030477714_RS13270 and ECP030477714_RS01785).